NAD metabolism in Homo sapiens
Subsystem of testExtractMetModel (opencobra/cobratoolbox), a genome-scale metabolic model of Homo sapiens. It holds 10 reactions and 6 genes.

1. NAD kinase (NADK), EC 2.7.1.23
   ATP + NAD+ → ADP + H+ + NADP+  (cytosol)
   Genes: NADK

2. Nicotinate D-ribonucleotide synthase (ATP) (NICRNS), EC 2.7.1.173
   ATP + Nicotinate D-ribonucleoside → ADP + H+ + Nicotinate D-ribonucleotide  (cytosol)
   Note: no gene or enzyme name known (in kegg) but reaction has to take place. IT

3. nicotinate-nucleotide adenylyltransferase (NNATr), EC 2.7.7.18
   ATP + H+ + Nicotinate D-ribonucleotide → Diphosphate + Deamino-NAD+  (cytosol)
   Genes: (NMNAT3) or (NMNAT2) or (NMNAT2) or (NMNAT1)
   Evidence: PMID 12574164, 14516279

4. NAD synthase (glutamine-hydrolysing) (NADS2), EC 6.3.5.1
   H2O + ATP + L-glutamine + Deamino-NAD+ → H+ + NAD+ + L-glutamate(1-) + AMP + Diphosphate  (cytosol)
   Genes: NADSYN1

5. nicotinamide-nucleotide adenylyltransferase, mitochondrial (NMNATm), EC 2.7.7.1
   H+ + ATP + NMN → NAD+ + Diphosphate  (mitochondrion)
   Genes: NMNAT3
   Evidence: PMID 12574164

6. nicotinamide-nucleotide adenylyltransferase (NMNATn), EC 2.7.7.1
   ATP + H+ + NMN → Diphosphate + NAD+  (nucleus)
   Genes: NMNAT1
   Evidence: PMID 11027696, 11248244, 12574164

7. nicotinate-nucleotide adenylyltransferase, mitochondrial (NNATm), EC 2.7.7.18
   H+ + ATP + Nicotinate D-ribonucleotide → Diphosphate + Deamino-NAD+  (mitochondrion)
   Genes: NMNAT3
   Evidence: PMID 12574164

8. nicotinate-nucleotide adenylyltransferase (NNATn), EC 2.7.7.18
   ATP + H+ + Nicotinate D-ribonucleotide → Diphosphate + Deamino-NAD+  (nucleus)
   Genes: NMNAT1
   Evidence: PMID 11027696, 12574164

9. ribosylnicotinamide kinase (RNMK), EC 2.7.1.22
   ATP + N-Ribosylnicotinamide → ADP + H+ + NMN  (cytosol)
   Genes: NMRK1
   Evidence: PMID 15137942

10. nicotinamide-nucleotide adenylyltransferase (NMNATr)
   ATP + H+ + NMN ⇌ NAD+ + Diphosphate  (cytosol)
   Genes: (NMNAT3) or (NMNAT2) or (NMNAT2)